One subsystem of R_bromii_L263 (cumbof/muODE), a genome-scale metabolic model of an organism or community that the file does not name: 5 reactions and 3 genes.

1. acetyl-CoA:L-serine O-acetyltransferase, EC 2.3.1.30
   Acetyl-CoA + L-Serine => CoA + O-Acetyl-L-serine  (cytosol)
   Genes: NZ_DS480325_1_139

2. O3-Acetyl-L-serine acetate-lyase (adding hydrogen sulfide), EC 2.5.1.47
   O-Acetyl-L-serine + H2S2O3 <=> H+ + Acetate + S-sulfocysteine  (cytosol)
   Genes: NZ_DS480312_1_212 or NZ_DS480326_1_27

3. Glutathione:protein-disulfide oxidoreductase, EC 1.8.4.2
   2 GSH + Insulin <=> Oxidized glutathione + Insulin dithiol  (cytosol)

4. Glutathione:protein-disulfide oxidoreductase, EC 1.8.4.2
   Oxidized glutathione + Protein dithiol <=> 2 GSH + Protein disulfide  (cytosol)

5. glutaredoxin reductase, EC 1.8.4.2
   2 GSH + glutaredoxin (oxidized) <=> Oxidized glutathione + glutaredoxin (reduced)  (cytosol)

Genes: NZ_DS480325_1_139, NZ_DS480312_1_212, NZ_DS480326_1_27

Subsystem: L-cysteine biosynthesis VII (from S-sulfo-L-cysteine)